MALME_3M (SysBioChalmers/EnzymeConstrained_humanModels): Pentose phosphate pathway
Organism: Homo sapiens
27 reactions and 23 genes.

1. HMR_4351, EC 5.3.1.6
   ribose-5-phosphate <-> ribulose-5-phosphate  (endoplasmic reticulum)
   Genes: RPIA
   Evidence: PMID 14690456, 14988808, 15234337, 2843500

2. HMR_4354, EC 5.4.2.2, 5.4.2.7
   ribose-1-phosphate <-> ribose-5-phosphate  (cytosol)
   Genes: PGM1 or PGM2
   Evidence: PMID 14953458, 3023765, 5769188, 8050998

3. HMR_4052, EC 2.7.6.1
   ATP + ribose-5-phosphate -> AMP + H+ + PRPP  (cytosol)
   Genes: PRPS2 or PRPS1
   Evidence: PMID 11101685, 7572345

4. HMR_4350, EC 2.7.1.15
   ADP + H+ + ribose-5-phosphate <-> ATP + ribose  (cytosol)
   Genes: BABAM2
   Evidence: PMID 13295274, 17618002

5. HMR_4841, EC 1.2.1.5
   H+ + NADH + ribose <-> NAD+ + ribitol  (cytosol)
   Genes: ALDH3B1 or ALDH1A3
   Evidence: PMID 15234337

6. HMR_4352, EC 5.3.1.6
   ribose-5-phosphate <-> ribulose-5-phosphate  (cytosol)
   Genes: RPIA
   Evidence: PMID 14690456, 14988808, 15234337, 2843500

7. HMR_4477, EC 5.1.3.1
   D-xylulose-5-phosphate <-> ribulose-5-phosphate  (cytosol)
   Genes: RPE
   Evidence: PMID 15234337, 234468, 2843500

8. Ribulose 5-Phosphate 3-Epimerase (RPEc), EC 5.1.3.1
   2 ribulose-5-phosphate <-> 2 D-xylulose-5-phosphate  (cytosol)
   Genes: RPE
   Evidence: PMID 4382012, 13575411

9. HMR_4404, EC 2.2.1.1
   D-xylulose-5-phosphate + erythrose-4-phosphate <-> fructose-6-phosphate + GAP  (cytosol)
   Genes: TKTL1 or TKT
   Evidence: PMID 234468, 2495942, 2843500, 3089282, 5141430, 7115375, 7154948, 9924800

10. HMR_4565, EC 2.2.1.2
   GAP + sedoheptulose-7-phosphate <-> erythrose-4-phosphate + fructose-6-phosphate  (cytosol)
   Genes: TALDO1
   Evidence: PMID 8549825

11. HMR_4398, EC 4.1.2.4
   2-deoxy-D-ribose-5-phosphate <-> acetaldehyde + GAP  (cytosol)
   Genes: DERA
   Evidence: PMID 4989681, 9226884

12. HMR_4501, EC 2.2.1.1
   D-xylulose-5-phosphate + ribose-5-phosphate <-> GAP + sedoheptulose-7-phosphate  (cytosol)
   Genes: TKTL1 or TKT
   Evidence: PMID 13385248, 2495942

13. HMR_4567, EC 2.7.1.11
   ADP + H+ + sedoheptulose-1,7-bisphosphate <-> ATP + sedoheptulose-7-phosphate  (cytosol)
   Genes: PFKP or PFKL or PFKM
   Evidence: PMID 4084320, 4272358

14. HMR_4568, EC 2.7.1.11
   H+ + sedoheptulose-1,7-bisphosphate + UDP <-> sedoheptulose-7-phosphate + UTP  (cytosol)
   Genes: PFKP or PFKL or PFKM
   Evidence: PMID 11945275

15. HMR_4710, EC 5.4.2.7
   2-deoxy-D-ribose-1-phosphate <-> 2-deoxy-D-ribose-5-phosphate  (cytosol)
   Genes: PGM2 or ST20
   Evidence: PMID 3023765

16. HMR_8074, EC 2.7.1.15
   ATP + deoxyribose -> 2-deoxy-D-ribose-5-phosphate + ADP + H+  (cytosol)
   Genes: BABAM2

17. HMR_4304, EC 1.1.1.49
   glucose-6-phosphate + NADP+ -> glucono-1,5-lactone-6-phosphate + H+ + NADPH  (endoplasmic reticulum)
   Genes: G6PD
   Evidence: PMID 15774558, 16756494, 2753047, 4169027

18. HMR_4623, EC 3.1.1.31
   glucono-1,5-lactone-6-phosphate + H2O -> 6-phospho-D-gluconate + H+  (endoplasmic reticulum)
   Genes: H6PD or PGLS
   Evidence: PMID 3858849, 3932573, 6852020, 971315

19. HMR_4473, EC 1.1.1.44
   6-phospho-D-gluconate + NADP+ -> CO2 + NADPH + ribulose-5-phosphate  (endoplasmic reticulum)
   Genes: PGD
   Evidence: PMID 12398160, 1504088, 15558954, 16756494, 2753047, 3943305, 6212636, 7194116, 7225115, 7623792

20. HMR_8653, EC 3.1.1.31
   glucono-1,5-lactone-6-phosphate + H+ + NADH <-> glucose-6-phosphate + NAD+  (endoplasmic reticulum)
   Genes: H6PD or PGLS

21. HMR_4306, EC 1.1.1.49
   glucono-1,5-lactone-6-phosphate + H+ + NADPH <-> glucose-6-phosphate + NADP+  (cytosol)
   Genes: G6PD
   Evidence: PMID 15774558, 16756494, 2753047, 4169027

22. Glucose 6-Phosphate Dehydrogenase (G6PDH2c)
   3 glucose-6-phosphate + 3 NADP+ -> 3 glucono-1,5-lactone-6-phosphate + 3 H+ + 3 NADPH  (cytosol)
   Genes: G6PD
   Evidence: PMID 4382012, 13575411

23. HMR_4625, EC 3.1.1.31
   glucono-1,5-lactone-6-phosphate + H2O -> 6-phospho-D-gluconate + H+  (cytosol)
   Genes: H6PD or PGLS
   Evidence: PMID 3858849, 3932573, 6852020, 971315

24. HMR_4474, EC 1.1.1.44
   6-phospho-D-gluconate + NADP+ -> CO2 + NADPH + ribulose-5-phosphate  (cytosol)
   Genes: PGD
   Evidence: PMID 12398160, 1504088, 15558954, 16756494, 2753047, 3943305, 6212636, 7194116, 7225115, 7623792

25. HMR_4476, EC 2.3.1.57
   6-phospho-D-gluconate + ADP + H+ <-> ATP + D-gluconic acid  (cytosol)
   Genes: SAT1 or SAT2
   Evidence: PMID 10978316

26. Phosphogluconate Dehydrogenase (GNDc), EC 1.1.1.44
   3 6-phospho-D-gluconate + 3 NADP+ -> 3 CO2 + 3 NADPH + 3 ribulose-5-phosphate  (cytosol)
   Genes: PGD
   Evidence: PMID 4382012, 13575411

27. 6-Phosphogluconolactonase (PGLc), EC 3.1.1.31
   3 glucono-1,5-lactone-6-phosphate + 3 H2O -> 3 6-phospho-D-gluconate + 3 H+  (cytosol)
   Genes: PGLS
   Evidence: PMID 4382012, 13575411

Genes: PRPS2, PRPS1, G6PD, BABAM2, RPIA, PGM1, PGM2, DERA, TKTL1, TKT, PGD, SAT1, SAT2, RPE, TALDO1, PFKP, PFKL, PFKM, H6PD, PGLS, ST20, ALDH3B1, ALDH1A3